A KEGG organism pathway
Organism: Pseudoxanthomonas suwonensis J1 (Prokaryotes > Bacteria > other Gammaproteobacteria > Pseudoxanthomonas)
The steps and any description are KEGG's general ones. This genome's genes are matched to them by orthology.

## Reactions
  L-Tyrosine <=> 3-(4-Hydroxyphenyl)pyruvate. L-Tyrosine + 2-Oxoglutarate <=> 3-(4-Hydroxyphenyl)pyruvate + L-Glutamate (R00734, EC 2.6.1.57, 2.6.1.9). Catalysed by histidinol-phosphate aminotransferase: WQ53_14270, WQ53_14735, WQ53_06010; aromatic-amino-acid transaminase: WQ53_07785.
  Prephenate => 3-(4-Hydroxyphenyl)pyruvate. Prephenate + NAD+ <=> 3-(4-Hydroxyphenyl)pyruvate + CO2 + NADH + H+ (R01728, EC 1.3.1.12). Catalysed by prephenate dehydrogenase: WQ53_15185.

Name of this pathway: Novobiocin biosynthesis - Pseudoxanthomonas suwonensis J1
KEGG pathway psuw00401
Class: Metabolism > Biosynthesis of other secondary metabolites
